# Cardiolipin Biosynthesis CL(18:2(9Z,12Z)/18:0/18:2(9Z,12Z)/18:2(9Z,12Z)) (SMP0071212, PW072228)

Organism: Mus musculus
Category: Metabolic
Propagated by homology from PW030193

## Reactions and transport
1. NADH + Dihydroxyacetone phosphate + Hydrogen Ion => NAD + Glycerol 3-phosphate; catalysed by Glycerol-3-phosphate dehydrogenase [NAD(+)], cytoplasmic (Gpd1)
2. Linoleoyl-CoA + Glycerol 3-phosphate => Coenzyme A + LPA(18:2(9Z,12Z)/0:0); catalysed by Glycerol-3-phosphate acyltransferase 1, mitochondrial (Gpam)
3. Stearoyl-CoA + LPA(18:2(9Z,12Z)/0:0) => Coenzyme A + PA(18:2(9Z,12Z)/18:0); catalysed by 1-acyl-sn-glycerol-3-phosphate acyltransferase epsilon (Agpat5)
4. Transport: PA(18:2(9Z,12Z)/18:0) [Mitochondrial Outer Membrane] => PA(18:2(9Z,12Z)/18:0) [Mitochondrial Inner Membrane]
5. Cytidine triphosphate + PA(18:2(9Z,12Z)/18:0) => CDP-DG(18:2(9Z,12Z)/18:0) + Pyrophosphate; catalysed by Phosphatidate cytidylyltransferase 2 (Cds2); EC 2.7.7.41
6. CDP-DG(18:2(9Z,12Z)/18:0) + Glycerol 3-phosphate => Cytidine monophosphate + PGP(18:2(9Z,12Z)/18:0); catalysed by CDP-diacylglycerol--glycerol-3-phosphate 3-phosphatidyltransferase, mitochondrial (Pgs1); EC 2.7.8.5
7. Water + PGP(18:2(9Z,12Z)/18:0) => PG(18:2(9Z,12Z)/18:0) + Phosphate; catalysed by Phosphatidylglycerophosphatase and protein-tyrosine phosphatase 1 (Ptpmt1)
8. PG(18:2(9Z,12Z)/18:0) + CDP-DG(18:2(9Z,12Z)/18:2(9Z,12Z)) => Cytidine monophosphate + CL(18:2(9Z,12Z)/18:0/18:2(9Z,12Z)/18:2(9Z,12Z)); catalysed by Cardiolipin synthase (CMP-forming) (Crls1)

## Linked pathways
Glycolysis via Dihydroxyacetone phosphate

## Proteins
Glycerol-3-phosphate acyltransferase 1, mitochondrial (Gpam, Q61586); Phosphatidylglycerophosphatase and protein-tyrosine phosphatase 1 (Ptpmt1, Q66GT5); CDP-diacylglycerol--glycerol-3-phosphate 3-phosphatidyltransferase, mitochondrial (Pgs1, Q8BHF7); Phosphatidate cytidylyltransferase 2 (Cds2, Q99L43); 1-acyl-sn-glycerol-3-phosphate acyltransferase epsilon (Agpat5, Q9D1E8); Cardiolipin synthase (CMP-forming) (Crls1, Q80ZM8); Glycerol-3-phosphate dehydrogenase [NAD(+)], cytoplasmic (Gpd1, P13707)

## Metabolites
CDP-DG(18:2(9Z,12Z)/18:0); CDP-DG(18:2(9Z,12Z)/18:2(9Z,12Z)); CL(18:2(9Z,12Z)/18:0/18:2(9Z,12Z)/18:2(9Z,12Z)); Coenzyme A; Cytidine monophosphate; Cytidine triphosphate; Dihydroxyacetone phosphate; Glycerol 3-phosphate; Hydrogen Ion; LPA(18:2(9Z,12Z)/0:0); Linoleoyl-CoA; NAD; NADH; PA(18:2(9Z,12Z)/18:0); PG(18:2(9Z,12Z)/18:0); PGP(18:2(9Z,12Z)/18:0); Phosphate; Pyrophosphate; Stearoyl-CoA; Water

## Description
Cardiolipin (CL) is an important component of the inner mitochondrial membrane where it constitutes about 20% of the total lipid composition. It is essential for the optimal function of numerous enzymes that are involved in mitochondrial energy metabolism (Wikipedia). Cardiolipin biosynthesis occurs mainly in the mitochondria, but there also exists an alternative synthesis route for CDP-diacylglycerol that takes place in the endoplasmic reticulum. This second route may supplement this pathway. All membrane-localized enzymes are coloured dark green in the image. First, dihydroxyacetone phosphate (or glycerone phosphate) from glycolysis is used by the cytosolic enzyme glycerol-3-phosphate dehydrogenase [NAD(+)] to synthesize sn-glycerol 3-phosphate. Second, the mitochondrial outer membrane enzyme glycerol-3-phosphate acyltransferase esterifies an acyl-group to the sn-1 position of sn-glycerol 3-phosphate to form 1-acyl-sn-glycerol 3-phosphate (lysophosphatidic acid or LPA). Third, the enzyme 1-acyl-sn-glycerol-3-phosphate acyltransferase converts LPA into phosphatidic acid (PA or 1,2-diacyl-sn-glycerol 3-phosphate) by esterifying an acyl-group to the sn-2 position of the glycerol backbone. PA is then transferred to the inner mitochondrial membrane to continue cardiolipin synthesis. Fourth, magnesium-dependent phosphatidate cytidylyltransferase catalyzes the conversion of PA into CDP-diacylglycerol. Fifth, CDP-diacylglycerol--glycerol-3-phosphate 3-phosphatidyltransferase synthesizes phosphatidylglycerophosphate (PGP). Sixth, phosphatidylglycerophosphatase and protein-tyrosine phosphatase dephosphorylates PGP to form phosphatidylglycerol (PG). Last, cardiolipin synthase catalyzes the synthesis of cardiolipin by transferring a phosphatidyl group from a second CDP-diacylglycerol to PG. It requires a divalent metal cation cofactor.

## References
PMID 22409430